bin31.mdl (vicru93/Community-scale-metabolic-modelling-in-AD): Porphyrin and chlorophyll metabolism
Organism: an organism or community that the file does not name
18 reactions and 4 genes.
The model file names no subsystems; reactions are grouped by the subsystem or pathway that their identifiers have in BiGG, VMH, KEGG or MetaCyc, so a group may be only a fragment of its pathway.

1. ATP:cob(I)yrinic acid-a,c-diamide Cobeta-adenosyltransferase, EC 2.5.1.17
   ATP + H+ + Cob(I)yrinate diamide → Triphosphate + Adenosyl cobyrinate diamide  (cytosol)
   Genes: bin31_SPAdes_re-assembly_contigs.fa_assembly.RAST.CDS.387 and bin31_SPAdes_re-assembly_contigs.fa_assembly.RAST.CDS.387_mRNA

2. [c0], EC 2.5.1.17
   2 ATP + Reduced-Flavoproteins + 2 Cbi(II) ⇌ 3 H+ + 2 Triphosphate + 2 Adenosyl cobinamide + Oxidized-Flavoproteins  (cytosol)
   Genes: bin31_SPAdes_re-assembly_contigs.fa_assembly.RAST.CDS.387 and bin31_SPAdes_re-assembly_contigs.fa_assembly.RAST.CDS.387_mRNA

3. ATP:cob(I)alamin Co-beta-adenosyltransferase, EC 2.5.1.17
   ATP + Cbl ⇌ Calomide + Triphosphate  (cytosol)
   Genes: bin31_SPAdes_re-assembly_contigs.fa_assembly.RAST.CDS.387 and bin31_SPAdes_re-assembly_contigs.fa_assembly.RAST.CDS.387_mRNA

4. Adenosyl cobinamide kinase, EC 2.7.1.156
   ATP + Adenosyl cobinamide → Adenosyl cobinamide phosphate + ADP + H+  (cytosol)

5. Adenosyl cobinamide phosphate guanyltransferase, EC 2.7.7.62
   GTP + Adenosyl cobinamide phosphate → Adenosylcobinamide-GDP + PPi + H+  (cytosol)

6. Adenosylcobalamin 5'-phosphate synthase, EC 2.7.8.26
   alpha-Ribazole + Adenosylcobinamide-GDP → H+ + GMP + Calomide  (cytosol)

7. ATP:cobinamide Cobeta-adenosyltransferase, EC 2.5.1.17
   ATP + H+ + Cobinamide → Triphosphate + Adenosyl cobinamide  (cytosol)
   Genes: bin31_SPAdes_re-assembly_contigs.fa_assembly.RAST.CDS.387 and bin31_SPAdes_re-assembly_contigs.fa_assembly.RAST.CDS.387_mRNA

8. 5-aminolevulinate hydro-lyase (adding 5-aminolevulinate and cyclizing; porphobilinogen-forming), EC 4.2.1.24
   2 5-Aminolevulinate → 2 H2O + H+ + Porphobilinogen  (cytosol)

9. porphobilinogen:(4-[2-carboxyethyl]-3-[carboxymethyl]pyrrol-2-yl)methyltransferase (hydrolysing), EC 2.5.1.61, 4.3.1.8
   4 Porphobilinogen + H2O → 4 NH3 + Hydroxymethylbilane  (cytosol)

10. Hydroxymethylbilane hydro-lyase(cyclizing), EC 4.2.1.75
   Hydroxymethylbilane ⇌ H2O + UroporphyrinogenIII  (cytosol)
   Genes: bin31_SPAdes_re-assembly_contigs.fa_assembly.RAST.CDS.143_mRNA and bin31_SPAdes_re-assembly_contigs.fa_assembly.RAST.CDS.143

11. S-Adenosyl-L-methionine:uroporphyrin-III C-methyltransferase, EC 2.1.1.107
   2 S-Adenosyl-L-methionine + UroporphyrinogenIII → 2 S-Adenosyl-homocysteine + H+ + Precorrin 2  (cytosol)

12. S-Adenosyl-L-methionine:uroporphyrin-III C-methyltransferase, EC 1.3.1.76
   Precorrin 2 + NAD → Sirohydrochlorin + NADH + 2 H+  (cytosol)

13. S-Adenosyl-L-methionine:uroporphyrin-III C-methyltransferase, EC 4.99.1.4
   Sirohydrochlorin + Fe2+ → 2 H+ + Siroheme  (cytosol)

14. Uroporphyrinogen-III carboxy-lyase, EC 4.1.1.37
   4 H+ + UroporphyrinogenIII → 4 CO2 + CoproporphyrinogenIII  (cytosol)

15. coproporphyrinogen-III:S-adenosyl-L-methionine oxidoreductase(decarboxylating), EC 1.3.99.22, 1.3.98.3
   CoproporphyrinogenIII + 2 S-Adenosyl-L-methionine → 2 CO2 + 2 L-Methionine + ProtoporphyrinogenIX + 2 5'-Deoxyadenosine  (cytosol)

16. Nicotinate-nucleotide:dimethylbenzimidazole phospho-D-ribosyltransferase, EC 2.4.2.21
   Nicotinate ribonucleotide + Dimethylbenzimidazole → H+ + Niacin + alpha-Ribazole 5'-phosphate  (cytosol)

17. alpha-ribazole 5-phosphate phosphatase, EC 3.1.3.73
   alpha-Ribazole 5'-phosphate + H2O → alpha-Ribazole + Phosphate  (cytosol)

18. protoheme ferro-lyase (protoporphyrin-forming), EC 4.99.1.1
   Protoporphyrin + Fe2+ → Heme + 2 H+  (cytosol)

Genes: bin31_SPAdes_re-assembly_contigs.fa_assembly.RAST.CDS.143_mRNA, bin31_SPAdes_re-assembly_contigs.fa_assembly.RAST.CDS.143, bin31_SPAdes_re-assembly_contigs.fa_assembly.RAST.CDS.387, bin31_SPAdes_re-assembly_contigs.fa_assembly.RAST.CDS.387_mRNA